One subsystem of Lactobacillus pobuzihii E100301 = KCTC 13174 (Tjmoutinho/Lactobacillus), a genome-scale metabolic model of Ligilactobacillus pobuzihii E100301 = KCTC 13174: 16 reactions and 4 genes.
The model file names no subsystems; reactions are grouped by the subsystem or pathway that their identifiers have in BiGG, VMH, KEGG or MetaCyc, so a group may be only a fragment of its pathway.

1. cobyrinate:L-glutamine amido-ligase (ADP-forming), EC 6.3.5.11
   2 H2O + 2 ATP + 2 L-Glutamine + Cobyrinate <-> 2 ADP + 2 Phosphate + 2 L-Glutamate + 2 H+ + Cob(II)yrinate diamide  (cytosol)
   Genes: 1242253_._4_._peg_._457

2. L-Glutamate:tRNA(Glu) ligase (AMP-forming), EC 6.1.1.17, 6.1.1.24
   ATP + L-Glutamate + tRNA-Glu -> PPi + AMP + H+ + L-Glutamyl-tRNA-Glu  (cytosol)
   Genes: 1242253_._4_._peg_._2191

3. Coproporphyrinogen:oxygen oxidoreductase(decarboxylating), EC 1.3.3.3
   2 H2O + 2 CO2 + ProtoporphyrinogenIX -> O2 + 2 H+ + CoproporphyrinogenIII  (cytosol)

4. Uroporphyrinogen-III carboxy-lyase, EC 4.1.1.37
   4 CO2 + CoproporphyrinogenIII -> 4 H+ + UroporphyrinogenIII  (cytosol)

5. S-Adenosyl-L-methionine:uroporphyrin-III C-methyltransferase, EC 2.1.1.107
   2 S-Adenosyl-L-methionine + UroporphyrinogenIII -> 2 S-Adenosyl-homocysteine + H+ + Precorrin 2  (cytosol)

6. S-Adenosyl-L-methionine:uroporphyrin-III C-methyltransferase, EC 1.3.1.76
   NAD + Precorrin 2 -> NADH + 2 H+ + Sirohydrochlorin  (cytosol)

7. S-Adenosyl-L-methionine:uroporphyrin-III C-methyltransferase, EC 4.99.1.4
   Sirohydrochlorin + Fe2+ -> 2 H+ + Siroheme  (cytosol)

8. Protoporphyrinogen-IX:oxygen oxidoreductase, EC 1.3.3.4
   3 O2 + 2 ProtoporphyrinogenIX -> 6 H2O + 2 Protoporphyrin  (cytosol)

9. protoheme ferro-lyase (protoporphyrin-forming), EC 4.99.1.1
   Protoporphyrin + Fe2+ <-> Heme + 2 H+  (cytosol)
   Genes: 1242253_._4_._peg_._2079

10. ATP:cobinamide Cobeta-adenosyltransferase, EC 2.5.1.17
   ATP + H+ + Cobinamide -> Triphosphate + Adenosyl cobinamide  (cytosol)

11. Adenosyl cobinamide kinase, EC 2.7.1.156
   ATP + Adenosyl cobinamide <-> ADP + H+ + Adenosyl cobinamide phosphate  (cytosol)
   Genes: 1242253_._4_._peg_._1979

12. rxn04413, EC 2.7.1.156
   GTP + Adenosyl cobinamide <-> GDP + H+ + Adenosyl cobinamide phosphate  (cytosol)
   Genes: 1242253_._4_._peg_._1979

13. Adenosyl cobinamide phosphate guanyltransferase, EC 2.7.7.62
   GTP + Adenosyl cobinamide phosphate -> PPi + H+ + Adenosylcobinamide-GDP  (cytosol)

14. Adenosylcobalamin 5'-phosphate synthase, EC 2.7.8.26
   alpha-Ribazole + Adenosylcobinamide-GDP -> H+ + GMP + Calomide  (cytosol)

15. Nicotinate-nucleotide:dimethylbenzimidazole phospho-D-ribosyltransferase, EC 2.4.2.21
   Nicotinate ribonucleotide + Dimethylbenzimidazole -> H+ + Niacin + alpha-Ribazole 5'-phosphate  (cytosol)

16. alpha-ribazole 5-phosphate phosphatase, EC 3.1.3.73
   H2O + alpha-Ribazole 5'-phosphate -> Phosphate + alpha-Ribazole  (cytosol)

Genes: 1242253_._4_._peg_._2191, 1242253_._4_._peg_._1979, 1242253_._4_._peg_._457, 1242253_._4_._peg_._2079

Subsystem: Porphyrin and chlorophyll metabolism